Results_151006_Aerobic_0.25_iMM904_NADcorrected_1127_FTHFLm_g_m_n_c (tlawrence3/Tasmanian-Devil): Transport, Vacuolar
Organism: Saccharomyces cerevisiae S288C
10 reactions and 3 genes.
The model file names no subsystems; reactions are grouped by the subsystem or pathway that their identifiers have in BiGG, VMH, KEGG or MetaCyc, so a group may be only a fragment of its pathway.

- D_Glucose [cytosol] <=> D_Glucose [vacuole]. Glucose transport  vacuolar, no gene assigned.
- Trehalose [cytosol] <=> Trehalose [vacuole]. Trehalose vacuolar transport via proton symport, no gene assigned.
- L_Asparagine [cytosol] => L_Asparagine [vacuole]. L asparagine transport in via proton antiport  vacuolar, encoded by AVT1 [YJR001W].
- L_Asparagine [vacuole] => L_Asparagine [cytosol]. L asparagine transport out via proton symport  vacuolar, encoded by AVT3 [YKL146W] or AVT4 [YNL101W].
- L_Glutamine [cytosol] => L_Glutamine [vacuole]. L glutamine transport in via proton antiport  vacuolar, encoded by AVT1 [YJR001W].
- L_Glutamine [vacuole] => L_Glutamine [cytosol]. L glutamine transport out via proton symport  vacuolar, encoded by AVT3 [YKL146W] or AVT4 [YNL101W].
- L_Isoleucine [cytosol] => L_Isoleucine [vacuole]. L isoleucine transport in via proton antiport  vacuolar, encoded by AVT1 [YJR001W].
- L_Isoleucine [vacuole] => L_Isoleucine [cytosol]. L isoleucine transport out via proton symport  vacuolar, encoded by AVT3 [YKL146W] or AVT4 [YNL101W].
- L_Leucine [cytosol] => L_Leucine [vacuole]. L leucine transport in via proton antiport  vacuolar, encoded by AVT1 [YJR001W].
- L_Leucine [vacuole] => L_Leucine [cytosol]. L leucine transport out via proton symport  vacuolar, encoded by AVT4 [YNL101W] or AVT3 [YKL146W].